One subsystem of EMBL GEMs Hydrotalea flava, a genome-scale metabolic model of Hydrotalea flava: 5 reactions and 2 genes.
The model file names no subsystems; reactions are grouped by the subsystem or pathway that their identifiers have in BiGG, VMH, KEGG or MetaCyc, so a group may be only a fragment of its pathway.

1. Aspartate-semialdehyde dehydrogenase, EC 1.2.1.11
   L-Aspartate 4-semialdehyde + NADP+ + Phosphate <=> 4-Phospho-L-aspartate + H+ + NADPH  (cytosol)
   Genes: WP_074420930.1

2. Aspartate kinase, EC 2.7.2.4
   L-Aspartate + ATP <=> 4-Phospho-L-aspartate + ADP  (cytosol)

3. Diaminopimelate epimerase, EC 5.1.1.7
   LL-2,6-Diaminoheptanedioate <=> Meso-2,6-Diaminoheptanedioate  (cytosol)

4. Dihydrodipicolinate synthase
   L-Aspartate 4-semialdehyde + Pyruvate => 2,3-Dihydrodipicolinate + H+ + 2 H2O  (cytosol)
   Genes: WP_074418220.1

5. Dihydrodipicolinate reductase (NADPH), EC 1.3.1.26
   2,3-Dihydrodipicolinate + H+ + NADPH => NADP+ + 2,3,4,5-Tetrahydrodipicolinate  (cytosol)

Genes: WP_074420930.1, WP_074418220.1

Subsystem: Threonine and Lysine Metabolism